Cardiolipin Biosynthesis CL(i-14:0/i-15:0/a-15:0/i-22:0)[rac] (PW449885)

Organism: Homo sapiens
Category: Metabolic

Reactions among these elements
1. Dihydroxyacetone phosphate + NADH => Glycerol 3-phosphate + NAD; catalyst: Glycerol-3-phosphate dehydrogenase [NAD(+)], cytoplasmic (GPD1)
2. Isotetradecanoyl-CoA + Glycerol 3-phosphate => Coenzyme A + LysoPA(i-14:0/0:0); catalyst: Glycerol-3-phosphate acyltransferase (GPAM)
3. LysoPA(i-14:0/0:0) + Isopentadecanoyl-CoA => PA(i-14:0/i-15:0) + Coenzyme A; catalyst: 1-Acyl-sn-glycerol-3-phosphate acyltransferase epsilon (AGPAT5)
4. Cytidine triphosphate + PA(i-14:0/i-15:0) => Pyrophosphate + CDP-DG(i-14:0/i-15:0); catalyst: Phosphatidate cytidylyltransferase 2 (CDS2)
5. CDP-DG(i-14:0/i-15:0) + Glycerol 3-phosphate => PGP(i-14:0/i-15:0) + Cytidine monophosphate; catalyst: CDP-diacylglycerol--glycerol-3-phosphate 3-phosphatidyltransferase, mitochondrial (PGS1)

Proteins
Glycerol-3-phosphate dehydrogenase [NAD(+)], cytoplasmic (GPD1, P21695); 1-Acyl-sn-glycerol-3-phosphate acyltransferase epsilon (AGPAT5, Q9NUQ2); Phosphatidate cytidylyltransferase 2 (CDS2, O95674); CDP-diacylglycerol--glycerol-3-phosphate 3-phosphatidyltransferase, mitochondrial (PGS1, Q32NB8); Phosphatidylglycerophosphatase and protein-tyrosine phosphatase 1 (PTPMT1, Q8WUK0); Cardiolipin synthase (CRLS1, Q9UJA2); Glycerol-3-phosphate acyltransferase

Genes in the diagram
GPAM

Metabolites
CDP-DG(a-15:0/i-22:0); CDP-DG(i-14:0/i-15:0); Coenzyme A; Cytidine monophosphate; Cytidine triphosphate; Dihydroxyacetone phosphate; Glycerol 3-phosphate; Hydrogen Ion; Isopentadecanoyl-CoA; Isotetradecanoyl-CoA; LysoPA(i-14:0/0:0); NAD; NADH; PA(i-14:0/i-15:0); PG(16:0/16:0); PGP(i-14:0/i-15:0); Phosphate; Pyrophosphate; Water

Summary
Cardiolipin (CL) is an important component of the inner mitochondrial membrane where it constitutes about 20% of the total lipid composition. It is essential for the optimal function of numerous enzymes that are involved in mitochondrial energy metabolism (Wikipedia). Cardiolipin biosynthesis occurs mainly in the mitochondria, but there also exists an alternative synthesis route for CDP-diacylglycerol that takes place in the endoplasmic reticulum. This second route may supplement this pathway. All membrane-localized enzymes are coloured dark green in the image. First, dihydroxyacetone phosphate (or glycerone phosphate) from glycolysis is used by the cytosolic enzyme glycerol-3-phosphate dehydrogenase [NAD(+)] to synthesize sn-glycerol 3-phosphate. Second, the mitochondrial outer membrane enzyme glycerol-3-phosphate acyltransferase esterifies an acyl-group to the sn-1 position of sn-glycerol 3-phosphate to form 1-acyl-sn-glycerol 3-phosphate (lysophosphatidic acid or LPA). Third, the enzyme 1-acyl-sn-glycerol-3-phosphate acyltransferase converts LPA into phosphatidic acid (PA or 1,2-diacyl-sn-glycerol 3-phosphate) by esterifying an acyl-group to the sn-2 position of the glycerol backbone. PA is then transferred to the inner mitochondrial membrane to continue cardiolipin synthesis. Fourth, magnesium-dependent phosphatidate cytidylyltransferase catalyzes the conversion of PA into CDP-diacylglycerol. Fifth, CDP-diacylglycerol--glycerol-3-phosphate 3-phosphatidyltransferase synthesizes phosphatidylglycerophosphate (PGP). Sixth, phosphatidylglycerophosphatase and protein-tyrosine phosphatase dephosphorylates PGP to form phosphatidylglycerol (PG). Last, cardiolipin synthase catalyzes the synthesis of cardiolipin by transferring a phosphatidyl group from a second CDP-diacylglycerol to PG. It requires a divalent metal cation cofactor.

References
PMID 16678169, PMID 21173190, PMID 22409430, PMID 18238778